AGORA2 Haemophilus influenzae R2866: Pyrimidine synthesis
Organism: Haemophilus influenzae R2866
20 reactions and 13 genes.
Reactions are grouped by the subsystem they have in other AGORA2 strains.

- ATP + L-glutamine + H2O + UTP -> ADP + CTP + L-glutamate + 2 H+ + phosphate in the cytoplasm. CTP Synthase (Glutamine) (EC 6.3.4.2), encoded by 262728.5.548_19.peg.
- (S)-dihydroorotate + Ubiquinone-8 -> Orotate + Ubiquinol-8 in the cytoplasm. dihydoorotic acid dehydrogenase (quinone8) (EC 1.3.5.2), encoded by 262728.5.884_7.peg.
- Orotate + 5-Phospho-alpha-D-ribose 1-diphosphate -> Orotidine 5-phosphate + Diphosphate in the cytoplasm. Orotidine-5-phosphate pyrophosphate phosphoribosyltransferase (EC 2.4.2.10), encoded by 262728.5.1544_13.peg.
- H+ + Orotidine 5-phosphate -> CO2 + UMP in the cytoplasm. Orotidine-5-Phosphate Decarboxylase (EC 4.1.1.23), encoded by 262728.5.1079_14.peg.
- (S)-dihydroorotate + Menaquinone 8 -> Menaquinol 8 + Orotate in the cytoplasm. dihydroorotic acid (menaquinone-8) (EC 1.3.5.2), encoded by 262728.5.884_7.peg.
- ATP + Uridine -> ADP + H+ + UMP in the cytoplasm. Uridine Kinase (ATP:Uridine) (EC 2.7.1.213, 2.7.1.48), encoded by R2866_RS02295.
- Cytidine + dCTP -> CMP + dCDP + H+ in the cytoplasm. cytidine kinase (dCTP:Cytidine) (EC 2.7.1.48), encoded by R2866_RS02295.
- Cytidine + dUTP -> CMP + dUDP + H+ in the cytoplasm. cytidine kinase (dUTP:Cytidine) (EC 2.7.1.48), encoded by R2866_RS02295.
- Cytidine + dATP -> CMP + dADP + H+ in the cytoplasm. cytidine kinase (dATP:Cytidine) (EC 2.7.1.48), encoded by R2866_RS02295.
- Cytidine + dGTP -> CMP + dGDP + H+ in the cytoplasm. cytidine kinase (dGTP:Cytidine) (EC 2.7.1.48), encoded by R2866_RS02295.
- Cytidine + dTTP -> CMP + dTDP + H+ in the cytoplasm. cytidine kinase (dTTP:Cytidine) (EC 2.7.1.48), encoded by R2866_RS02295.
- GTP + Uridine -> GDP + H+ + UMP in the cytoplasm. uridine kinase (GTP:Uridine) (EC 2.7.1.48), encoded by R2866_RS02295.
- ITP(3-) + Uridine -> H+ + IDP(3-) + UMP in the cytoplasm. uridine kinase (ITP:Uridine) (EC 2.7.1.48), encoded by R2866_RS02295.
- Uridine + UTP -> H+ + UDP + UMP in the cytoplasm. uridine kinase (UTP:Uridine) (EC 2.7.1.48), encoded by R2866_RS02295.
- dCTP + Uridine -> dCDP + H+ + UMP in the cytoplasm. uridine kinase (dCTP:Uridine) (EC 2.7.1.48), encoded by R2866_RS02295.
- dUTP + Uridine -> dUDP + H+ + UMP in the cytoplasm. uridine kinase (dUTP:Uridine) (EC 2.7.1.48), encoded by R2866_RS02295.
- dATP + Uridine -> dADP + H+ + UMP in the cytoplasm. uridine kinase (dATP:Uridine) (EC 2.7.1.48), encoded by R2866_RS02295.
- dGTP + Uridine -> dGDP + H+ + UMP in the cytoplasm. uridine kinase (dGTP:Uridine) (EC 2.7.1.48), encoded by R2866_RS02295.
- dTTP + Uridine -> dTDP + H+ + UMP in the cytoplasm. uridine kinase (dTTP:Uridine) (EC 2.7.1.48), encoded by R2866_RS02295.
- alpha-D-Ribose 5-phosphate + uracil <-> H2O + Pseudouridine 5-phosphate in the cytoplasm. yUMP synthetase (EC 4.2.1.70), encoded by (unknown gene and R2866_RS05925) or (R2866_RS06035 and (R2866_RS03330 or R2866_RS02065) and R2866_RS08430 and R2866_RS04170 and R2866_RS08945 and R2866_RS00810).

Genes: 262728.5.548_19.peg, 262728.5.884_7.peg, 262728.5.1079_14.peg, 262728.5.1544_13.peg, R2866_RS02295, R2866_RS05925, R2866_RS06035, R2866_RS03330, R2866_RS02065, R2866_RS08430, R2866_RS04170, R2866_RS08945, R2866_RS00810